Reduced_model_CF_ZeLa_P6_Bio148 (LewisLabUCSD/iCHO3K): SQUALENE AND CHOLESTEROL SYNTHESIS
Organism: an organism or community that the file does not name
6 reactions and 7 genes.

- H+ + NADPH + desmosterol; 3beta-cholesta-5,24-dien-3-ol → NADP+ + chsterol c in the endoplasmic reticulum. Desmosterol Reductase, encoded by Dhcr24.
- 2 H+ + 2 NADPH + hydroxymethylglutaryl coa c27h39n7o20p3s ⇌ 2 NADP+ + CoA + (r)-mevalonate; 3,5-dihydroxy-3-methylvaleric acid in the cytosol. Hydroxymethylglutaryl CoA reductase (ir) in cytosol, encoded by Hmgcr.
- atp c10h12n5o13p3 + (r)-mevalonate; 3,5-dihydroxy-3-methylvaleric acid → H+ + adp c10h12n5o10p2 + r 5 phosphomevalonate c6h10o7p in the cytosol. mevalonate kinase (atp) cytosol, encoded by Mvk.
- atp c10h12n5o13p3 + r 5 phosphomevalonate c6h10o7p → adp c10h12n5o10p2 + r 5 diphosphomevalonate c6h10o10p2 in the cytosol. phosphomevalonate kinase, cytosol, encoded by Pmvk.
- atp c10h12n5o13p3 + r 5 diphosphomevalonate c6h10o10p2 → co2 + phosphate + adp c10h12n5o10p2 + isopentenyl diphosphate in the cytosol. diphosphomevalonate decarboxylase, cytosol, encoded by Mvd.
- isopentenyl diphosphate ⇌ dimethylallyl diphosphate in the cytosol. isopentenyl-diphosphate D-isomerase (EC 5.3.3.2), encoded by Idi2 or Idi1.

Genes: Mvd, Dhcr24, Hmgcr, Idi2, Idi1, Mvk, Pmvk